# Triacylglycerol Degradation TG(16:0/20:1(11Z)/18:1(11Z)) (SMP0012567, PW013430)

Organism: Arabidopsis thaliana
Category: Metabolite Pathway / Metabolic

## Description
In higher plants, the primary seed storage reserve is triacylglycerol rather than carbohydrates. Thus, triacylglycerol degradation is an important pathway from which plants obtain energy for growth. First, triacylglycerol lipase, an enzyme localized to the oil body (storage vacuole) membrane, catalyzes the conversion of a triglyceride into a 1,2-diglyceride. Second, the predicted enzyme diglyceride lipase (coloured orange in the image) is theorized to catalyze the conversion of a 1,2-diglyceride iinto a 2-acylglycerol. Third, a 2-acylglycerol is spontaneously converted into a 1-monoglyceride. Fourth, acylhydrolase catalyzes the conversion of a 1-monoglyceride into glycerol. Fifth, glycerol kinase catalyzes the conversion of glycerol into glycerol 3-phosphate. Sixth, glycerol-3-phosphate dehydrogenase (coloured dark green in the image), localized to the mitochondrial inner membrane, catalyzes the conversion of glycerol 3-phosphate into glycerone phosphate.

## Proteins
glycerol kinase (NHO1, Q9M8L4); acylhydrolase (DSEL, O49523); glycerol 3-phosphate transporter (?, Z0Z000); glycerol-3-phosphate dehydrogenase (SDP6, Q9SS48); diglyceride lipase (?, Z0Z000); triacylglycerol lipase (SDP1, Q9LZA6)

## Metabolites
11Z-Eicosenoic acid; Adenosine diphosphate; Adenosine triphosphate; DG(16:0/20:1(11Z)/0:0); Glycerol; Glycerol 3-phosphate; Glycerone phosphate; Hydrogen Ion; MG(0:0/20:1(11Z)/0:0); MG(20:1(11Z)/0:0/0:0); Palmitic acid; TG(16:0/20:1(11Z)/18:1(11Z)); Water; an electron-transfer quinone; cis-Vaccenic acid; electron-transfer quinol

## Steps
1. Water + TG(16:0/20:1(11Z)/18:1(11Z)) => DG(16:0/20:1(11Z)/0:0) + Hydrogen Ion + cis-Vaccenic acid; catalyst: triacylglycerol lipase (SDP1); EC 3.1.1.3
2. DG(16:0/20:1(11Z)/0:0) + Water => Palmitic acid + Hydrogen Ion + MG(0:0/20:1(11Z)/0:0); catalyst: diglyceride lipase (?); EC 3.1.1.34/3.1.1.79
3. MG(0:0/20:1(11Z)/0:0) => MG(20:1(11Z)/0:0/0:0); spontaneous
4. Water + MG(20:1(11Z)/0:0/0:0) => Glycerol + Hydrogen Ion + 11Z-Eicosenoic acid; catalyst: acylhydrolase (DSEL); EC 3.1.1.23
5. Glycerol + Adenosine triphosphate <=> Adenosine diphosphate + Hydrogen Ion + Glycerol 3-phosphate; catalyst: glycerol kinase (NHO1); EC 2.7.1.30
6. Transport: Glycerol 3-phosphate [Cytosol] => Glycerol 3-phosphate [Mitochondrial Inner Membrane]; transporter: glycerol 3-phosphate transporter (?)
7. Glycerol 3-phosphate + an electron-transfer quinone => Glycerone phosphate + electron-transfer quinol; catalyst: glycerol-3-phosphate dehydrogenase (SDP6); EC 1.1.5.3

## Linked pathways
diacylglycerol and triacylglycerol biosynthesis via TG(16:0/20:1(11Z)/18:1(11Z))

## References
PMID 22303259, PMID 21477884, PMID 14756771, PMID 12586344, PMID 11130712, PMID 27862469, PMID 11130713